One subsystem of Path2Models BMID000000140542, a genome-scale metabolic model of Bacillus atrophaeus (strain 1942): 1 reaction and 2 genes.
The model assigns no subsystems; reactions are grouped by the KEGG pathway of their KEGG reaction, so a group may be only a fragment of its pathway. Arrows are two-way because the pipeline did not curate directions.

1. dTDPglucose 4,6-hydro-lyase, EC 4.2.1.46
   H2O + dTDP-4-dehydro-6-deoxy-alpha-D-glucose <-> dTDP-alpha-D-glucose  (intracellular)
   Genes: BATR1942_16830 or MetaCyc_GHTA_3383_MONOMER

Genes: BATR1942_16830, MetaCyc_GHTA_3383_MONOMER

Subsystem: Biosynthesis of vancomycin group antibiotics